L-alanine biosynthesis I in an organism or community that the file does not name
Subsystem of GCA_001025215.1 (dienerlab/2026_strain_course), a genome-scale metabolic model of an organism or community that the file does not name. It holds 4 reactions and 2 genes.

1. L-Leucine:2-oxoglutarate aminotransferase (rxn00806_c0), EC 2.6.1.42
   2-Oxoglutarate + L-Leucine ⇌ L-Glutamate + 4MOP  (cytosol)
   Genes: AP012330_1_836

2. L-Valine:2-oxoglutarate aminotransferase (rxn00903_c0), EC 2.6.1.42
   2-Oxoglutarate + L-Valine ⇌ L-Glutamate + 3-Methyl-2-oxobutanoate  (cytosol)
   Genes: AP012330_1_836

3. L-Isoleucine:2-oxoglutarate aminotransferase (rxn01575_c0), EC 2.6.1.42
   2-Oxoglutarate + L-Isoleucine ⇌ L-Glutamate + 3MOP  (cytosol)
   Genes: AP012330_1_836

4. L-Valine:pyruvate aminotransferase (rxn00904_c0), EC 2.6.1.66
   Pyruvate + L-Valine ⇌ L-Alanine + 3-Methyl-2-oxobutanoate  (cytosol)
   Genes: AP012330_1_1392

Genes: AP012330_1_836, AP012330_1_1392